BIN_10_SEED_model (celawson87/reverseEcology): Carotenoid biosynthesis
Organism: an organism or community that the file does not name
3 reactions and 1 gene.
The model file names no subsystems; reactions are grouped by the subsystem or pathway that their identifiers have in BiGG, VMH, KEGG or MetaCyc, so a group may be only a fragment of its pathway.

1. Geranylgeranyl-diphosphate:geranylgeranyl-diphosphate, EC 2.5.1.32
   2 Geranylgeranyl diphosphate => PPi + Prephytoene diphosphate  (cytosol_0)
   Genes: kb|g.261665.CDS.719

2. prephytoene diphosphate:geranylgeranyl-diphosphate, EC 2.5.1.32
   Prephytoene diphosphate => Phytoene + PPi  (cytosol_0)
   Genes: kb|g.261665.CDS.719

3. prephytoene diphosphate:geranylgeranyl-diphosphate, EC 2.5.1.32
   Prephytoene diphosphate => 15-cis-Phytoene + PPi  (cytosol_0)
   Genes: kb|g.261665.CDS.719